One subsystem of Lactobacillus taiwanensis strain 609u (Tjmoutinho/Lactobacillus), a genome-scale metabolic model of Lactobacillus taiwanensis: 3 reactions and 1 gene.
The model file names no subsystems; reactions are grouped by the subsystem or pathway that their identifiers have in BiGG, VMH, KEGG or MetaCyc, so a group may be only a fragment of its pathway.

1. rxn07875, EC 1.2.1.-, 1.2.1.86
   H2O + NAD + Geranial ⇌ NADH + 2 H+ + Geranic acid  (cytosol)
   Genes: 508451_._3_._peg_._1109

2. rxn07876, EC 1.2.1.-
   H2O + NAD + (R)-(+)-Citronellal ⇌ NADH + 2 H+ + Citronellate  (cytosol)
   Genes: 508451_._3_._peg_._1109

3. rxn07885, EC 1.2.1.-
   H2O + NAD + (S)-(-)-Citronellal ⇌ NADH + 2 H+ + Citronellate  (cytosol)
   Genes: 508451_._3_._peg_._1109

Subsystem: Geraniol degradation